Bacterial chemotaxis - Bordetella pertussis B1917
KEGG pathway bpet02030
Organism: Bordetella pertussis B1917 (Prokaryotes > Bacteria > Betaproteobacteria > Bordetella)
Genes are placed on KEGG's reference pathway by orthology. The organism may not use every step.
Class: Cellular Processes > Cell motility

Interactions and regulation (reference wiring, genes placed by orthology):
* cheA activates cheY and cheB by phosphorylation.
* cheB activates and inhibits tsr/tar/B1917_1514 [mcp] and B1917_2471 [aer] by demethylation.
* B1917_2471 [aer] activates the complex of cheW + cheA.
* tsr/tar/B1917_1514 [mcp] activates the complex of cheW + cheA.
* cheY acts indirectly on the complex of fliN + fliM + fliG.
* The complex of fliN + fliM + fliG acts indirectly on the complex of motA + motB.
* B1917_3845 [cheD] activates tsr/tar/B1917_1514 [mcp] and B1917_2471 [aer].
* cheZ inhibits cheY by dephosphorylation.
* fliN inhibits cheY by dephosphorylation.
* Serine activates tsr/tar.
* tsr/tar activates the complex of cheW + cheA.

Genes:
* B1917_1514: methyl-accepting chemotaxis protein [K03406]
* tsr (B1917_2818): methyl-accepting chemotaxis protein I [K05874]
* tar (B1917_2472): methyl-accepting chemotaxis protein II [K05874]
* tsr (B1917_2473): methyl-accepting chemotaxis protein I [K05874]
* B1917_2471: methyl-accepting chemotaxis protein [K03776]
* cheA (B1917_2820): chemotaxis protein CheA [K03407; EC 2.7.13.3]
* cheW (B1917_2819): chemotaxis protein CheW [K03408]
* cheY (B1917_2815): chemotaxis protein CheY [K03413]
* cheZ (B1917_2814): chemotaxis regulator CheZ [K03414]
* cheB (B1917_2816): chemotaxis-specific methylesterase [K03412; EC 3.1.1.61, 3.5.1.44]
* B1917_3845: chemoreceptor glutamine deamidase CheD [K03411; EC 3.5.1.44]
* fliG (B1917_2457): flagellar motor switch protein G [K02410]
* fliM (B1917_2464): flagellar motor switch protein FliM [K02416]
* fliN (B1917_2465): flagellar motor switch protein FliN [K02417]
* motA (B1917_2823): flagellar motor protein MotA [K02556]
* motB (B1917_2822): flagellar motor protein MotB [K02557]
